Folate Metabolism in Edwardsiella anguillarum ET080813
Subsystem of EMBL GEMs Edwardsiella anguillarum ET080813, a genome-scale metabolic model of Edwardsiella anguillarum ET080813. It holds 10 reactions and 10 genes.
The model file names no subsystems; reactions are grouped by the subsystem or pathway that their identifiers have in BiGG, VMH, KEGG or MetaCyc, so a group may be only a fragment of its pathway.

reaction | equation | compartment | EC | gene rule | PMID
GCALDD: Glycolaldehyde dehydrogenase | Glycolaldehyde + H2O + Nicotinamide adenine dinucleotide → Glycolate + 2 H+ + Nicotinamide adenine dinucleotide - reduced | cytosol | 1.2.1.21 | - | -
FOMETRi: Aminomethyltransferase | 5-Formyltetrahydrofolate + H+ → H2O + 5,10-Methenyltetrahydrofolate | cytosol | 2.1.2.10 | ETEE_RS05185 [WP_034164706_1] | -
MTHFC: Methenyltetrahydrofolate cyclohydrolase | H2O + 5,10-Methenyltetrahydrofolate ⇌ 10-Formyltetrahydrofolate + H+ | cytosol | 3.5.4.9 | ETEE_RS16920 [WP_034163440_1] or folD [WP_034164266_1] | -
FTHFD: Formyltetrahydrofolate deformylase | 10-Formyltetrahydrofolate + H2O → Formate + H+ + 5,6,7,8-Tetrahydrofolate | cytosol | 3.5.1.10 | purU [WP_034165116_1] | -
FTHFLi: Formate-tetrahydrofolate ligase | ATP + Formate + 5,6,7,8-Tetrahydrofolate → 10-Formyltetrahydrofolate + ADP + Phosphate | cytosol | 6.3.4.3 | ETEE_RS16920 [WP_034163440_1] | -
GLYCL: Glycine Cleavage System | Glycine + Nicotinamide adenine dinucleotide + 5,6,7,8-Tetrahydrofolate → CO2 + 5,10-Methylenetetrahydrofolate + Nicotinamide adenine dinucleotide - reduced + Ammonium | cytosol | 2.1.2.10 | WP_034163273.1 and gcvP [WP_034164698_1] and gcvH [WP_034164699_1] and gcvT [WP_034164700_1] | -
MTHFD: Methylenetetrahydrofolate dehydrogenase (NADP) | 5,10-Methylenetetrahydrofolate + Nicotinamide adenine dinucleotide phosphate ⇌ 5,10-Methenyltetrahydrofolate + Nicotinamide adenine dinucleotide phosphate - reduced | cytosol | 1.5.1.5 | ETEE_RS16920 [WP_034163440_1] or folD [WP_034164266_1] | -
THFAT: Tetrahydrofolate aminomethyltransferase | H2O + 5,10-Methenyltetrahydrofolate → 5-Formyltetrahydrofolate + H+ | cytosol | 2.1.2.10 | glyA [WP_034165405_1] | -
MTHFR2: 5,10-methylenetetrahydrofolate reductase (NADH) | 2 H+ + 5,10-Methylenetetrahydrofolate + Nicotinamide adenine dinucleotide - reduced → 5-Methyltetrahydrofolate + Nicotinamide adenine dinucleotide | cytosol | 1.5.1.20 | metF [WP_034165432_1] | -
MTHFR2_1: 5,10-methylenetetrahydrofolate reductase (NADH) | H+ + 5,10-Methylenetetrahydrofolate + Nicotinamide adenine dinucleotide - reduced → 5-Methyltetrahydrofolate + Nicotinamide adenine dinucleotide | cytosol | 1.5.1.20 | metF [WP_034165432_1] | -

Genes: ETEE_RS05185, purU, ETEE_RS16920, WP_034163273.1, gcvP, gcvH, gcvT, folD, metF, glyA